L-Carnitine Degradation I (SMP0470110)

Organism: Porphyromonas gingivalis W83
Category: Metabolite Pathway / Metabolic
Propagated by homology from SMP0002051

Summary:
L-Carnitine can stimulate anaerobic growth of E.coli when exogenous electron acceptors (i.e. nitrate, etc.) are absent. During anaerobic growth, E.coli can reduce L-carnitine to γ-butyrobetaine by CoA-linked intermediates when carbon and nitrogen are present in the system. Therefore, L-carnitine may act as external electron acceptor for anaerobic growth as well as generation of an osmoprotectant for cell.